Cardiolipin Biosynthesis CL(22:5(4Z,7Z,10Z,13Z,16Z)/14:0/18:2(9Z,12Z)/18:1(9Z)) (SMP0308342)

Organism: Mus musculus
Category: Metabolite Pathway / Metabolic

Summary
Cardiolipin (CL) is an important component of the inner mitochondrial membrane where it constitutes about 20% of the total lipid composition. It is essential for the optimal function of numerous enzymes that are involved in mitochondrial energy metabolism (Wikipedia). Cardiolipin biosynthesis occurs mainly in the mitochondria, but there also exists an alternative synthesis route for CDP-diacylglycerol that takes place in the endoplasmic reticulum. This second route may supplement this pathway. All membrane-localized enzymes are coloured dark green in the image. First, dihydroxyacetone phosphate (or glycerone phosphate) from glycolysis is used by the cytosolic enzyme glycerol-3-phosphate dehydrogenase [NAD(+)] to synthesize sn-glycerol 3-phosphate. Second, the mitochondrial outer membrane enzyme glycerol-3-phosphate acyltransferase esterifies an acyl-group to the sn-1 position of sn-glycerol 3-phosphate to form 1-acyl-sn-glycerol 3-phosphate (lysophosphatidic acid or LPA). Third, the enzyme 1-acyl-sn-glycerol-3-phosphate acyltransferase converts LPA into phosphatidic acid (PA or 1,2-diacyl-sn-glycerol 3-phosphate) by esterifying an acyl-group to the sn-2 position of the glycerol backbone. PA is then transferred to the inner mitochondrial membrane to continue cardiolipin synthesis. Fourth, magnesium-dependent phosphatidate cytidylyltransferase catalyzes the conversion of PA into CDP-diacylglycerol. Fifth, CDP-diacylglycerol--glycerol-3-phosphate 3-phosphatidyltransferase synthesizes phosphatidylglycerophosphate (PGP). Sixth, phosphatidylglycerophosphatase and protein-tyrosine phosphatase dephosphorylates PGP to form phosphatidylglycerol (PG). Last, cardiolipin synthase catalyzes the synthesis of cardiolipin by transferring a phosphatidyl group from a second CDP-diacylglycerol to PG. It requires a divalent metal cation cofactor.

References
PMID 3027100, PMID 3755721, PMID 3015943, PMID 1721057, PMID 16682971, PMID 16141072